One subsystem of Path2Models BMID000000140476, a genome-scale metabolic model of Shigella sonnei 53G: 4 reactions and 7 genes.
The model assigns no subsystems; reactions are grouped by the KEGG pathway of their KEGG reaction, so a group may be only a fragment of its pathway. Arrows are two-way because the pipeline did not curate directions.

- 2,4-Diamino-6-nitrotoluene <-> 2,4-Diamino-6-hydroxylaminotoluene in the intracellular. R08034 (EC 1.12.7.2, 1.12.99.6, 1.2.7.1, 1.2.7.4, 1.2.99.2, 2.1.1.245), encoded by SSON53_05295 or SSON53_05300 or SSON53_18400 or SSON53_18415.
- H2O + 2-hydroxylamino-4,6-dinitrotoluene + 2 NAD(+) <-> 2 H(+) + 2 NADH(2-) + 2,4,6-trinitrotoluene in the intracellular. R08042 (EC 1.-.-.-), encoded by SSON53_02845 or SSON53_04590 or SSON53_08745.
- 2 H(+) + 2 NADH(2-) + 2,4,6-trinitrotoluene <-> 4-hydroxylamino-2,6-dinitrotoluene + H2O + 2 NAD(+) in the intracellular. R08017 (EC 1.-.-.-), encoded by SSON53_02845 or SSON53_04590 or SSON53_08745.
- 2 H(+) + 2,4,6-trinitrotoluene + 2 NADPH <-> 4-hydroxylamino-2,6-dinitrotoluene + H2O + 2 NADP(+) in the intracellular. R08014 (EC 1.-.-.-, 1.7.1.-), encoded by SSON53_02845 or SSON53_04590 or SSON53_08745.

Subsystem: Nitrotoluene degradation